One subsystem of Model Exported from COBRA Toolbox (duartetorreserick/Genome-scale_metabolic_reconstruction), a genome-scale metabolic model of an organism or community that the file does not name: 3 reactions and 6 genes.
The model file names no subsystems; reactions are grouped by the subsystem or pathway that their identifiers have in BiGG, VMH, KEGG or MetaCyc, so a group may be only a fragment of its pathway.

- 2-oxoglutarate + L-alanine <=> pyruvate + L-glutamate in the cytosol. L-Alanine:2-oxoglutarate aminotransferase (EC 2.6.1.2), encoded by G_PHVUL.010G123200 [PHVUL.010G123200] or G_PHVUL.002G150800 [PHVUL.002G150800] or G_PHVUL.002G059200 [PHVUL.002G059200].
- H2O + NAD+ + L-glutamate => H+ + NADH + ammonium + 2-oxoglutarate in the cytosol. L-Glutamate:NAD+ oxidoreductase (deaminating) (EC 1.4.1.2), encoded by G_PHVUL.004G080200 [PHVUL.004G080200] or G_PHVUL.001G110500 [PHVUL.001G110500] or G_PHVUL.003G225100 [PHVUL.003G225100].
- H+ + pyruvate + NADH => NAD+ + (R)-lactate in the cytosol. (R)-Lactate:NAD+ oxidoreductase (EC 1.1.1.28), no gene assigned.

Subsystem: L-alanine degradation II (to D-lactate)